Model Exported from COBRA Toolbox (emilpaulitz/PCM): MetaCyc:L-isoleucine biosynthesis I (from threonine)
Organism: Arabidopsis thaliana
3 reactions and 10 genes.

1. L-Isoleucine:2-oxoglutarate aminotransferase (R02199), EC 2.6.1.42
   alpha-Ketoglutarate, 2-Oxoglutarate + H+, proton + L-Isoleucine <-> Glutamate + (S)-3-Methyl-2-oxopentanoic acid  (chloroplast)
   Genes: BCAT-1 [BCAT1]

2. (R)-2,3-Dihydroxy-3-methylpentanoate hydro-lyase (R05070), EC 4.2.1.9
   (R)-2,3-Dihydroxy-3-methylpentanoate -> H2O, water + (S)-3-Methyl-2-oxopentanoic acid  (chloroplast)
   Genes: LOC102603493 or LOC102606211 or lcl_NW_006239005.1_prot_XP_006346583.1_10636 or lcl_NW_006239032.1_prot_XP_006349441.1_14191

3. pyruvate:2-oxobutanoate acetaldehydetransferase (decarboxylating) (R08648), EC 2.2.1.6
   Pyruvate + 2 H+, proton + 2-Oxobutanoate -> CO2, carbon dioxide + (S)-2-Aceto-2-hydroxybutanoate  (chloroplast)
   Genes: LOC102588606 or LOC102594064 or LOC102595762 or lcl_NW_006239025.1_prot_XP_006348357.1_12911 or lcl_NW_006239292.1_prot_XP_006361740.1_29614

Genes: BCAT-1, LOC102603493, LOC102606211, lcl_NW_006239005.1_prot_XP_006346583.1_10636, lcl_NW_006239032.1_prot_XP_006349441.1_14191, LOC102588606, LOC102594064, LOC102595762, lcl_NW_006239025.1_prot_XP_006348357.1_12911, lcl_NW_006239292.1_prot_XP_006361740.1_29614